Path2Models BMID000000140947: Starch and sucrose metabolism
Organism: Francisella tularensis subsp. mediasiatica (strain FSC147)
14 reactions and 14 genes.
The model assigns no subsystems; reactions are grouped by the KEGG pathway of their KEGG reaction, so a group may be only a fragment of its pathway. Arrows are two-way because the pipeline did not curate directions.

1. alpha-D-Glucose 6-phosphate ketol-isomerase (MNXR35757_i), EC 5.3.1.9
   beta-D-fructofuranose 6-phosphate(2-) <-> alpha-D-glucose 6-phosphate(2-)  (intracellular)
   Genes: FTM_1328
   KEGG R02740

2. alpha-D-Glucose 1-phosphate 1,6-phosphomutase (MNXR34277_i), EC 5.4.2.10, 5.4.2.2, 5.4.2.5, 5.4.2.6, 5.4.2.8
   alpha-D-glucose 6-phosphate(2-) <-> alpha-D-glucose 1-phosphate(2-)  (intracellular)
   Genes: FTM_0570
   KEGG R00959

3. UTP:alpha-D-glucose-1-phosphate uridylyltransferase (MNXR37123_i), EC 2.7.7.9
   H(+) + diphosphate(3-) + UDP-D-glucose(2-) <-> H(+) + UTP (3-) + alpha-D-glucose 1-phosphate(2-)  (intracellular)
   Genes: FTM_0772
   KEGG R00289

4. ATP:alpha-D-glucose-1-phosphate adenylyltransferase (MNXR33815_i), EC 2.7.7.27
   H(+) + ATP + alpha-D-glucose 1-phosphate(2-) <-> diphosphate(3-) + ADP-D-glucose  (intracellular)
   Genes: FTM_0571
   KEGG R00948

5. ADP-glucose:1,4-alpha-D-glucan 4-alpha-D-glucosyltransferase (MNXR59368_i), EC 2.4.1.21
   linear maltodextrin + ADP <-> ADP-D-glucose + linear maltodextrin  (intracellular)
   Genes: FTM_0572
   KEGG R02421, R06049

6. 1,4-alpha-D-Glucan:1,4-alpha-D-glucan 6-alpha-D-(1,4-alpha-D-glucano)-transferase (MNXR59322_i), EC 2.4.1.18
   linear maltodextrin <-> starch  (intracellular)
   Genes: FTM_0569
   KEGG R02110, R06186

7. 1,4-alpha-D-Glucan:orthophosphate alpha-D-glucosyltransferase (MNXR59323_i), EC 2.4.1.1
   linear maltodextrin + alpha-D-glucose 1-phosphate(2-) <-> starch + phosphate  (intracellular)
   Genes: FTM_0573
   KEGG R02111, R06185

8. 1,4-alpha-D-Glucan:1,4-alpha-D-glucan 4-alpha-D-glycosyltransferase (MNXR59801_i), EC 2.4.1.25
   maltose <-> D-glucopyranose + linear maltodextrin  (intracellular)
   Genes: FTM_0574
   KEGG R05196, R06069

9. ATP:alpha-D-glucose 6-phosphotransferase (MNXR14890_i), EC 2.7.1.1, 2.7.1.2
   H(+) + alpha-D-glucose 6-phosphate(2-) + ADP <-> ATP + alpha-D-glucose  (intracellular)
   Genes: FTM_0520 or FTM_0850 or FTM_1376 or FTM_1377
   KEGG R01786

10. sucrose alpha-glucohydrolase (MNXR11052_i), EC 3.2.1.20, 3.2.1.21, 3.2.1.22, 3.2.1.26, 3.2.1.48
   sucrose + H2O <-> beta-D-fructofuranose + alpha-D-glucose  (intracellular)
   Genes: FTM_0028
   KEGG R00802, R06088

11. maltose glucohydrolase (MNXR14508_i), EC 3.2.1.20
   maltose + H2O <-> 2 alpha-D-glucose  (intracellular)
   Genes: FTM_0574
   KEGG R00028, R06084

12. alpha-D-Glucose 6-phosphate phosphohydrolase (MNXR14892_i), EC 3.1.3.9
   H2O + alpha-D-glucose 6-phosphate(2-) <-> phosphate + alpha-D-glucose  (intracellular)
   Genes: FTM_0520 or FTM_0850 or FTM_1376 or FTM_1377
   KEGG R01788

13. ATP:D-fructose 6-phosphotransferase (MNXR35952_i), EC 2.7.1.1, 2.7.1.4
   H(+) + ADP + beta-D-fructofuranose 6-phosphate(2-) <-> beta-D-fructofuranose + ATP  (intracellular)
   Genes: FTM_1345
   KEGG R00760, R00867

14. Sucrose 6-phosphate fructohydrolase (MNXR57585_i), EC 3.2.1.26, 3.2.1.-
   H2O + Sucrose 6-phosphate <-> beta-D-fructofuranose + alpha-D-glucose 6-phosphate(2-)  (intracellular)
   Genes: FTM_0028
   KEGG R03921

Genes: FTM_1328, FTM_0570, FTM_0520, FTM_0850, FTM_1376, FTM_1377, FTM_0772, FTM_1345, FTM_0028, FTM_0571, FTM_0569, FTM_0573, FTM_0574, FTM_0572